One subsystem of AGORA2 Streptococcus mutans SA41, a genome-scale metabolic model of Streptococcus mutans SA41, version 2.01: 7 reactions and 10 genes.

reaction | equation | compartment | EC | gene rule | PMID
S-Alkyl-L-cysteine S-oxide alkyl-sulfenate-lyase | S-Alkyl-L-cysteine S-oxide <=> 2-aminoacrylic acid + Alkyl sulfenate | cytosol | - | WP_032535075.1 or SMU104_RS04085 | -
thiol-containing-reductant:hydroperoxide oxidoreductase | 2 Aryl thiol + Hydroperoxide <=> H2O + alcohol + Oxidized thiol-containing reductant (R-S-S-R) | cytosol | - | ahpC | -
2-mercaptoethanesulfonate,acetoacetate:NADP+ oxidoreductase | Acetoacetate + Coenzyme M + NADP+ <=> CO2 + NADPH + 2-(2-Oxopropylthio)ethanesulfonate | cytosol | - | WP_002267025.1 | -
S-Methyl-3-phospho-1-thio-D-glycerate phosphohydrolase | H2O + S-Methyl-3-phospho-1-thio-D-glycerate <=> H+ + S-Methyl-1-thio-D-glycerate + phosphate | cytosol | - | SMU104_RS01690 or WP_002267444.1 | -
Thioredoxin reductase (EC 1.8.1.9) | H+ + NADPH + Oxidized thioredoxin <=> NADP+ + Reduced thioredoxin | cytosol | 1.8.1.9 | SMU104_RS03575 or SMU104_RS05340 | -
Thiosulfate thiol sulfurtransferase | 2 Reduced glutathione + thiosulfate(2-) <=> Oxidized glutathione + Hydrogen sulfide + Sulfite | cytosol | - | I6L88_RS04155 or SMU104_RS08245 | -
Hydrogen sulfide oxidation | Hydrogen sulfide + 2 O2 => 2 H+ + sulfate | cytosol | - | - | -

Genes: WP_032535075.1, SMU104_RS04085, ahpC, WP_002267025.1, SMU104_RS01690, WP_002267444.1, SMU104_RS03575, SMU104_RS05340, I6L88_RS04155, SMU104_RS08245

Subsystem: Sulfur metabolism